Gut microbiome atlas model msp_0138: Pentose phosphate pathway
Organism: Bifidobacterium pseudocatenulatum (metagenomic species pangenome msp_0138)
17 reactions.
The model file names no subsystems; reactions are grouped by the subsystem or pathway that their identifiers have in BiGG, VMH, KEGG or MetaCyc, so a group may be only a fragment of its pathway.

1. ATP:D-ribose 5-phosphotransferase, EC 2.7.1.15
   ATP + D-Ribose → ADP + ribose-5-phosphate  (cytosol)

2. ATP:D-ribose-5-phosphate pyrophosphotransferase, EC 2.7.6.1
   ATP + ribose-5-phosphate → AMP + PRPP  (cytosol)

3. D-Ribose-5-phosphate ketol-isomerase, EC 5.3.1.6
   ribose-5-phosphate ⇌ D-Ribulose5-phosphate  (cytosol)

4. 6-Phospho-D-gluconate:NADP+ 2-oxidoreductase (decarboxylating), EC 1.1.1.44
   NADP + 6-Phospho-D-gluconate ⇌ NADPH + CO2 + D-Ribulose5-phosphate  (cytosol)

5. D-Ribulose-5-phosphate 3-epimerase, EC 5.1.3.1
   D-Ribulose5-phosphate ⇌ D-Xylulose5-phosphate  (cytosol)

6. D-Xylulose 5-phosphate D-glyceraldehyde-3-phosphate-lyase, EC 4.1.2.9
   Phosphate + H+ + D-Xylulose5-phosphate → H2O + Glyceraldehyde3-phosphate + Acetylphosphate  (cytosol)

7. Sedoheptulose-7-phosphate:D-glyceraldehyde-3-phosphate, EC 2.2.1.1
   Glyceraldehyde3-phosphate + Sedoheptulose7-phosphate → ribose-5-phosphate + D-Xylulose5-phosphate  (cytosol)

8. D-Ribose 1,5-phosphomutase, EC 5.4.2.2, 5.4.2.7
   Ribose 1-phosphate ⇌ ribose-5-phosphate  (cytosol)

9. Sedoheptulose-7-phosphate:D-glyceraldehyde-3-phosphate, EC 2.2.1.2
   Glyceraldehyde3-phosphate + Sedoheptulose7-phosphate ⇌ D-fructose-6-phosphate + D-Erythrose4-phosphate  (cytosol)

10. 2-dehydro-3-deoxy-D-gluconate-6-phosphate, EC 4.1.2.14
   2-Keto-3-deoxy-6-phosphogluconate ⇌ Pyruvate + Glyceraldehyde3-phosphate  (cytosol)

11. ATP:2-dehydro-3-deoxy-D-gluconate 6-phosphotransferase, EC 2.7.1.45
   ATP + 2-keto-3-deoxygluconate → ADP + 2-Keto-3-deoxy-6-phosphogluconate  (cytosol)

12. ATP:D-Gluconate 6-phosphotransferase, EC 2.7.1.12
   ATP + GLCN → ADP + 6-Phospho-D-gluconate  (cytosol)

13. beta-D-Glucose-6-phosphate:NADP+ 1-oxoreductase, EC 1.1.1.49
   NADP + beta-D-Glucose 6-phosphate ⇌ NADPH + H+ + 6-phospho-D-glucono-1-5-lactone  (cytosol)

14. 6-Phospho-D-glucono-1,5-lactone lactonohydrolase, EC 3.1.1.31
   H2O + 6-phospho-D-glucono-1-5-lactone → H+ + 6-Phospho-D-gluconate  (cytosol)

15. 2-Deoxy-D-ribose 1-phosphate 1,5-phosphomutase, EC 5.4.2.7
   deoxyribose-1-phosphate ⇌ deoxyribose-5-phosphate  (cytosol)

16. Deoxyribokinase, EC 2.7.1.15
   ADP + deoxyribose-5-phosphate ⇌ ATP + Thyminose  (cytosol)

17. glycerate kinase, EC 2.7.1.31
   ATP + Glycerate → ADP + 2-Phospho-D-glycerate  (cytosol)